One subsystem of Path2Models BMID000000141452, a genome-scale metabolic model of Desulfovibrio salexigens (strain ATCC 14822 / DSM 2638 / NCIB 8403 / VKM B-1763): 7 reactions and 2 genes.
The model assigns no subsystems; reactions are grouped by the KEGG pathway of their KEGG reaction, so a group may be only a fragment of its pathway. Arrows are two-way because the pipeline did not curate directions.

reaction | equation | compartment | EC | gene rule | PMID
Donor:hydrogen-peroxide oxidoreductase | 4-hydroxycinnamyl alcohol ⇌ p-hydroxyphenyl lignin | intracellular | 1.11.1.21, 1.11.1.7 | Desal_1269 | -
Donor:hydrogen-peroxide oxidoreductase | coniferol ⇌ guaiacyl lignin | intracellular | 1.11.1.21, 1.11.1.7 | Desal_1269 | -
Donor:hydrogen-peroxide oxidoreductase | sinapyl alcohol ⇌ syringal lignin | intracellular | 1.11.1.21, 1.11.1.7 | Desal_1269 | -
Sinapate:CoA ligase (AMP-forming) | sinapate + CoA + ATP ⇌ diphosphate(3-) + AMP + sinapoyl-CoA(4-) | intracellular | 6.2.1.12 | MetaCyc_GHES_529_MONOMER | -
Caffeate:CoA ligase (AMP-forming) | diphosphate(3-) + AMP + caffeoyl-CoA ⇌ CoA + ATP + trans-caffeate | intracellular | 6.2.1.12 | MetaCyc_GHES_529_MONOMER | -
4-coumarate:CoA ligase (AMP-forming) | diphosphate(3-) + AMP + 5-hydroxy-feruloyl-CoA ⇌ CoA + ATP + 5-hydroxyferulate | intracellular | 6.2.1.12 | MetaCyc_GHES_529_MONOMER | -
4-Coumarate:CoA ligase (AMP-forming) | diphosphate(3-) + AMP + 4-coumaroyl-CoA ⇌ CoA + ATP + trans-4-coumarate | intracellular | 6.2.1.12 | MetaCyc_GHES_529_MONOMER | -

Genes: Desal_1269, MetaCyc_GHES_529_MONOMER

Subsystem: Phenylpropanoid biosynthesis